# Monobactam biosynthesis - Streptococcus gallolyticus subsp. gallolyticus ATCC 43143
KEGG pathway sgt00261
Organism: Streptococcus gallolyticus subsp. gallolyticus ATCC 43143 (Prokaryotes > Bacteria > Bacilli > Streptococcus)
The steps and any description are KEGG's general ones. This genome's genes are matched to them by orthology.
Class: Metabolism > Biosynthesis of other secondary metabolites

Reactions
* L-Aspartate => 4-Phospho-L-aspartate. ATP + L-Aspartate <=> ADP + 4-Phospho-L-aspartate (R00480, EC 2.7.2.4). Catalysed by aspartate kinase: lysC (SGGB_0359).
* Pyruvate + L-Aspartate 4-semialdehyde => (2S,4S)-4-Hydroxy-2,3,4,5-tetrahydrodipicolinate. L-Aspartate 4-semialdehyde + Pyruvate <=> (2S,4S)-4-Hydroxy-2,3,4,5-tetrahydrodipicolinate + H2O (R10147, EC 4.3.3.7). Catalysed by 4-hydroxy-tetrahydrodipicolinate synthase: dapA1 (SGGB_1102), dapA2 (SGGB_2099).
* (2S,4S)-4-Hydroxy-2,3,4,5-tetrahydrodipicolinate => 2,3,4,5-Tetrahydrodipicolinate. 2,3,4,5-Tetrahydrodipicolinate + NAD+ + H2O <=> (2S,4S)-4-Hydroxy-2,3,4,5-tetrahydrodipicolinate + NADH + H+ (R04198, EC 1.17.1.8). Catalysed by 4-hydroxy-tetrahydrodipicolinate reductase: dapB (SGGB_1297).
* (2S,4S)-4-Hydroxy-2,3,4,5-tetrahydrodipicolinate => 2,3,4,5-Tetrahydrodipicolinate. 2,3,4,5-Tetrahydrodipicolinate + NADP+ + H2O <=> (2S,4S)-4-Hydroxy-2,3,4,5-tetrahydrodipicolinate + NADPH + H+ (R04199, EC 1.17.1.8). Catalysed by 4-hydroxy-tetrahydrodipicolinate reductase: dapB.

Other genes on the map
* asd (SGGB_1103): aspartate-semialdehyde dehydrogenase [K00133; EC 1.2.1.11]
